iAZ900 (auz107/DS_Lab): Pyridoxine Metabolism
Organism: Saccharomyces cerevisiae S288C
9 reactions and 2 genes.

1. O Phospho 4 hydroxy L threonine2 oxoglutarate aminotransferase, EC 2.6.1.52
   L Glutamate + 2 Oxo 3 hydroxy 4 phosphobutanoate <=> 2 Oxoglutarate + O Phospho 4 hydroxy L threonine  (cytosol)
   Genes: SER1

2. pyridoxine kinase, EC 2.7.1.35
   ATP + Pyridoxine => ADP + H + Pyridoxine 5 phosphate  (cytosol)

3. pyridoxine 5 phosphate oxidase, EC 1.4.3.5
   O2 + Pyridoxine 5 phosphate <=> Hydrogen peroxide + Pyridoxal 5 phosphate  (cytosol)
   Genes: PDX3

4. pyridoxine oxidase, EC 1.4.3.5
   O2 + Pyridoxine <=> Hydrogen peroxide + Pyridoxal  (cytosol)
   Genes: PDX3

5. pyridoxal kinase, EC 2.7.1.35
   ATP + Pyridoxal => ADP + H + Pyridoxal 5 phosphate  (cytosol)

6. pyridoxal oxidase, EC 1.4.3.5
   2 H2O + Ammonium + 0.5 O2 + Pyridoxal <=> 2 Hydrogen peroxide + Pyridoxamine  (cytosol)
   Genes: PDX3

7. pyridoxamine kinase, EC 2.7.1.35
   ATP + Pyridoxamine => ADP + H + Pyridoxamine 5 phosphate  (cytosol)

8. hypothetical enyme, EC 3.1.3.74
   H2O + Pyridoxamine 5 phosphate => Phosphate + Pyridoxamine  (cytosol)

9. pyridoxamine 5 phosphate oxidase, EC 1.4.3.5
   H2O + O2 + Pyridoxamine 5 phosphate => Hydrogen peroxide + Ammonium + Pyridoxal 5 phosphate  (cytosol)
   Genes: PDX3